One subsystem of Anaplasma_marginale_str._St._Maries_SEED_model (yw595/SEED), a genome-scale metabolic model of Anaplasma marginale str. St. Maries: 3 reactions and 2 genes.

1. MECDPDH
   NADH + H+ + 2-C-methyl-D-erythritol2-4-cyclodiphosphate -> H2O + NAD + 1-Hydroxy-2-methyl-2-butenyl 4-diphosphate  (cytosol)
   Genes: peg.476

2. 1-hydroxy-2-methyl-2-(E)-butenyl 4-diphosphate reductase (ipdp), EC 1.17.1.2
   NADH + H+ + 1-Hydroxy-2-methyl-2-butenyl 4-diphosphate -> H2O + NAD + Isopentenyldiphosphate  (cytosol)
   Genes: peg.423

3. 1-hydroxy-2-methyl-2-(E)-butenyl 4-diphosphate reductase (dmpp), EC 1.17.1.2
   NADH + H+ + 1-Hydroxy-2-methyl-2-butenyl 4-diphosphate -> H2O + NAD + DMAPP  (cytosol)
   Genes: peg.423

Subsystem: Isoprenoid Biosynthesis